Cardiolipin Biosynthesis CL(18:0/18:4(6Z,9Z,12Z,15Z)/22:5(7Z,10Z,13Z,16Z,19Z)/22:5(7Z,10Z,13Z,16Z,19Z)) (SMP0650872)

Organism: Rattus norvegicus
Category: Metabolite Pathway / Metabolic

Description:
Cardiolipin (CL) is an important component of the inner mitochondrial membrane where it constitutes about 20% of the total lipid composition. It is essential for the optimal function of numerous enzymes that are involved in mitochondrial energy metabolism (Wikipedia). Cardiolipin biosynthesis occurs mainly in the mitochondria, but there also exists an alternative synthesis route for CDP-diacylglycerol that takes place in the endoplasmic reticulum. This second route may supplement this pathway. All membrane-localized enzymes are coloured dark green in the image. First, dihydroxyacetone phosphate (or glycerone phosphate) from glycolysis is used by the cytosolic enzyme glycerol-3-phosphate dehydrogenase [NAD(+)] to synthesize sn-glycerol 3-phosphate. Second, the mitochondrial outer membrane enzyme glycerol-3-phosphate acyltransferase esterifies an acyl-group to the sn-1 position of sn-glycerol 3-phosphate to form 1-acyl-sn-glycerol 3-phosphate (lysophosphatidic acid or LPA). Third, the enzyme 1-acyl-sn-glycerol-3-phosphate acyltransferase converts LPA into phosphatidic acid (PA or 1,2-diacyl-sn-glycerol 3-phosphate) by esterifying an acyl-group to the sn-2 position of the glycerol backbone. PA is then transferred to the inner mitochondrial membrane to continue cardiolipin synthesis. Fourth, magnesium-dependent phosphatidate cytidylyltransferase catalyzes the conversion of PA into CDP-diacylglycerol. Fifth, CDP-diacylglycerol--glycerol-3-phosphate 3-phosphatidyltransferase synthesizes phosphatidylglycerophosphate (PGP). Sixth, phosphatidylglycerophosphatase and protein-tyrosine phosphatase dephosphorylates PGP to form phosphatidylglycerol (PG). Last, cardiolipin synthase catalyzes the synthesis of cardiolipin by transferring a phosphatidyl group from a second CDP-diacylglycerol to PG. It requires a divalent metal cation cofactor.

References:
PMID 15057822, PMID 22673903, PMID 15489334, PMID 15632090